35814.53 (emmamglass/ProbioticsAndWomensHealth): Glycolysis / Gluconeogenesis
Organism: Bordetella holmesii
25 reactions and 52 genes.
The model file names no subsystems; reactions are grouped by the subsystem or pathway that their identifiers have in BiGG, VMH, KEGG or MetaCyc, so a group may be only a fragment of its pathway.
Identifiers like salx:SALLE_v1c03860 are KEGG genes, often of other species, which seem to stand in for this genome's matching genes.

1. Phosphoglucomutase, EC 5.4.2.2, 5.4.2.5
   Glucose-1-phosphate <=> D-glucose-6-phosphate  (cytosol)
   Genes: salx:SALLE_v1c03860 or bhm:D558_0466

2. Glucose-6-Phosphate Isomerase, EC 5.1.3.15, 5.3.1.9
   D-glucose-6-phosphate <=> beta-D-Glucose 6-phosphate  (cytosol)
   Genes: splb:SFPGR_17730 or bhm:D558_0467 or xci:XCAW_04662 or stek:AXG53_18125

3. Glucokinase, EC 2.7.1.1, 2.7.1.2
   ATP + beta-D-Glucose <=> ADP + H+ + beta-D-Glucose 6-phosphate  (cytosol)
   Genes: aon:DEH84_11885

4. Glucose-6-Phosphate Isomerase, EC 5.3.1.9
   beta-D-Glucose 6-phosphate <=> D-fructose-6-phosphate  (cytosol)
   Genes: bhm:D558_0467

5. ALCOHOL-DEHYDROG-RXN, EC 1.1.1.1, 1.1.1.71
   Ethanol + NAD <=> NADH + H+ + Acetaldehyde  (cytosol)
   Genes: bho:D560_3957 or siw:GH266_22785 or reh:H16_B1699 or bho:D560_3816 or bho:D560_1594

6. Aldehyde Dehydrogenase, Putative (Aldh), EC 1.2.1.3, 1.2.1.5
   H2O + NAD + Acetaldehyde <=> NADH + Acetate + 2 H+  (cytosol)
   Genes: sld:T261_0279 or bhm:D558_3789 or bho:D560_1345

7. Acetyl-Coa Synthetase, EC 6.2.1.1
   ATP + CoA + Acetate => PPi + AMP + Acetyl-CoA + H+  (cytosol)
   Genes: tsc:TSC_c07440 or bho:D560_2346 or ali:AZOLI_p10191 or bhm:D558_2356 or azz:DEW08_02685

8. DIHYDLIPACETRANS-RXN, EC 2.3.1.12
   Dihydrolipoamide + Acetyl-CoA <=> S-Acetyldihydrolipoamide + CoA  (cytosol)
   Genes: dor:Desor_4331 or bhm:D558_3307

9. 2-(alpha-Hydroxyethyl)thiamine diphosphate:lipoamide, EC 1.2.4.1
   Lipoamide + 2-Hydroxyethyl-ThPP <=> TPP + S-Acetyldihydrolipoamide  (cytosol)
   Genes: bho:D560_3335 or bho:D560_2409

10. pyruvate dehydrogenase E1 component alpha subunit, EC 1.2.4.1, 2.2.1.6, 4.1.1.1
   Pyruvate + TPP + H+ => CO2 + 2-Hydroxyethyl-ThPP  (cytosol)
   Genes: bhm:D558_1339 or bpe:BP0789 or bhz:ACR54_02296 or rub:GBA63_11955 or bho:D560_3083 or bho:D560_3335 or bho:D560_3376 or bho:D560_1660 or bho:D560_3089 or bpdz:BBN53_14100 or bho:D560_2409 or bav:BAV3387

11. Acetate--Coa Ligase (Adp-Forming), EC 6.2.1.13
   ATP + CoA + Acetate <=> ADP + Phosphate + Acetyl-CoA  (cytosol)
   Genes: mka:MK1246 or dbr:Deba_1674

12. ATP:alpha-D-glucose 6-phosphotransferase, EC 2.7.1.1, 2.7.1.2
   ATP + ALPHA-D-GLUCOSE <=> 6-O-phosphonato-alpha-D-glucopyranose + ADP + H+  (cytosol)
   Genes: aon:DEH84_11885

13. RXN-6182, EC 5.3.1.9
   6-O-phosphonato-alpha-D-glucopyranose <=> 6-O-phosphonato-beta-D-fructofuranose  (cytosol)
   Genes: bhm:D558_0467

14. D-fructose 1,6-diphosphatase, EC 3.1.3.11
   H2O + 1,6-di-O-phosphonato-beta-D-fructofuranose <=> Phosphate + 6-O-phosphonato-beta-D-fructofuranose  (cytosol)
   Genes: bho:D560_2613

15. Enzyme N6-(Dihydrolipoyl)Lysine:Nad+ Oxidoreductase; Dihydrolipoyl Dehydrogenase, EC 1.8.1.4
   Dihydrolipoamide-E + NAD <=> Enzyme N6-(lipoyl)lysine + NADH + H+  (cytosol)
   Genes: bhm:D558_2399 or bho:D560_3333 or bho:D560_3692

16. Itp:Oxaloacetate Carboxy-Lyase (Adding Itp; Phosphoenolpyruvate-Forming), EC 4.1.1.32
   ITP + Oxaloacetate => IDP + CO2 + Phosphoenolpyruvate  (cytosol)
   Genes: tbm:BK010_04020 or bho:D560_3776

17. Gtp:Oxaloacetate Carboxy-Lyase (Adding Gtp;Phosphoenolpyruvate-Forming), EC 4.1.1.32
   Oxaloacetate + GTP <=> CO2 + GDP + Phosphoenolpyruvate  (cytosol)
   Genes: tbm:BK010_04020 or bho:D560_3776

18. ATP:pyruvate 2-O-phosphotransferase, EC 2.7.1.40
   ADP + Phosphoenolpyruvate + H+ <=> ATP + Pyruvate  (cytosol)
   Genes: bhm:D558_1029

19. (S)-Lactate:NAD+ oxidoreductase, EC 1.1.1.27
   NAD + L-Lactate <=> NADH + Pyruvate + H+  (cytosol)
   Genes: bho:D560_1807

20. 14-3-2-protein, EC 4.2.1.11
   2-Phospho-D-glycerate <=> H2O + Phosphoenolpyruvate  (cytosol)
   Genes: bho:D560_2366

21. 1,6-Diphosphofructose aldolase, EC 4.1.2.13
   1,6-di-O-phosphonato-beta-D-fructofuranose <=> Glycerone-phosphate + Glyceraldehyde3-phosphate  (cytosol)
   Genes: bho:D560_3073

22. Triosephosphate Isomerase, EC 5.3.1.1
   Glyceraldehyde3-phosphate <=> Glycerone-phosphate  (cytosol)
   Genes: bpdz:BBN53_16345

23. 3-phosphoglyceraldehyde dehydrogenase, EC 1.2.1.12, 1.2.1.59
   NAD + Phosphate + Glyceraldehyde3-phosphate <=> NADH + H+ + 1,3-Bisphospho-D-glycerate  (cytosol)
   Genes: bho:D560_3040

24. 3-PGK, EC 2.7.2.3
   ATP + 3-Phosphoglycerate <=> ADP + 1,3-Bisphospho-D-glycerate  (cytosol)
   Genes: bho:D560_3041

25. 2-Phospho-D-glycerate 2,3-phosphomutase, EC 5.4.2.1, 5.4.2.11, 5.4.2.12
   3-Phosphoglycerate <=> 2-Phospho-D-glycerate  (cytosol)
   Genes: bhm:D558_1135 or bho:D560_3118 or nmv:NITMOv2_4466